One subsystem of target_model_Cluster05_otherks_nrps_t1pks (kaist-sbml/gem), a genome-scale metabolic model of an organism or community that the file does not name: 194 reactions and 17 genes (part 1 of 2).

1. acyl-(acyl carrier protein):phosphate acyltransferase (C14:0)
   H+ + Myristoyl-ACP (n-C14:0ACP) + Phosphate → acyl carrier protein + Tetradecanoyl-phosphate (n-C14:0)  (cytoplasm)

2. acyl-phosphate:glycerol-3-phosphate acyltransferase (C14:0)
   Tetradecanoyl-phosphate (n-C14:0) + Glycerol 3-phosphate → H+ + 1-tetradecanoyl-sn-glycerol 3-phosphate + Phosphate  (cytoplasm)

3. 1-tetradecanoyl-sn-glycerol 3-phosphate O-acyltransferase (n-C14:0), EC 2.3.1.51
   Myristoyl-ACP (n-C14:0ACP) + 1-tetradecanoyl-sn-glycerol 3-phosphate → 1,2-ditetradecanoyl-sn-glycerol 3-phosphate + acyl carrier protein  (cytoplasm)
   Genes: SAP1_RS37645 or SAP1_RS36620 or SAP1_RS34925 or SAP1_RS31390 or SAP1_RS33630

4. CDP-diacylglycerol synthetase (n-C14:0), EC 2.7.7.41
   H+ + 1,2-ditetradecanoyl-sn-glycerol 3-phosphate + CTP → CDP-1,2-ditetradecanoylglycerol + Diphosphate  (cytoplasm)
   Genes: SAP1_RS13700

5. cardiolipin synthase II (n-C14:0)
   Phosphatidylglycerol (ditetradecanoyl, n-C14:0) + CDP-1,2-ditetradecanoylglycerol → CMP + H+ + cardiolipin (tetratetradecanoyl, n-C14:0)  (cytoplasm)
   Genes: SAP1_RS35940

6. cardiolipin synthase (n-C14:0)
   2 Phosphatidylglycerol (ditetradecanoyl, n-C14:0) ⇌ cardiolipin (tetratetradecanoyl, n-C14:0) + Glycerol  (cytoplasm)
   Genes: SAP1_RS05845

7. cardiolipin synthase (n-C12:0)
   2 Phosphatidylglycerol (didodecanoyl, n-C12:0) ⇌ Glycerol + cardiolipin (tetradodecanoyl, n-C12:0)  (cytoplasm)
   Genes: SAP1_RS05845

8. cardiolipin synthase (n-C14:1)
   2 Phosphatidylglycerol (ditetradec-7-enoyl, n-C14:1) ⇌ cardiolipin (tetratetradec-7-enoyl, n-C14:1) + Glycerol  (cytoplasm)
   Genes: SAP1_RS05845

9. cardiolipin synthase (n-C15:0)
   2 Phosphatidylglycerol (dipentadecanoyl, n-C15:0) ⇌ cardiolipin (tetrapentadecanoyl, n-C15:0) + Glycerol  (cytoplasm)
   Genes: SAP1_RS05845

10. cardiolipin synthase (n-C16:0)
   2 Phosphatidylglycerol (dihexadecanoyl, n-C16:0) ⇌ cardiolipin (tetrahexadecanoyl, n-C16:0) + Glycerol  (cytoplasm)
   Genes: SAP1_RS05845

11. cardiolipin synthase (n-C16:1)
   2 Phosphatidylglycerol (dihexadec-9-enoyl, n-C16:1) ⇌ Glycerol + cardiolipin (tetrahexadec-9-enoyl, n-C16:1)  (cytoplasm)
   Genes: SAP1_RS05845

12. cardiolipin synthase (n-C17:0)
   2 Phosphatidylglycerol (diheptadecanoyl, n-C17:0) ⇌ cardiolipin (tetraheptadecanoyl, n-C17:0) + Glycerol  (cytoplasm)
   Genes: SAP1_RS05845

13. cardiolipin synthase (n-C18:0)
   2 Phosphatidylglycerol (dioctadecanoyl, n-C18:0) ⇌ Glycerol + cardiolipin (tetraoctadecanoyl, n-C18:0)  (cytoplasm)
   Genes: SAP1_RS05845

14. cardiolipin synthase (n-C18:1)
   2 Phosphatidylglycerol (dioctadec-11-enoyl, n-C18:1) ⇌ cardiolipin (tetraoctadec-11-enoyl, n-C18:1) + Glycerol  (cytoplasm)
   Genes: SAP1_RS05845

15. cardiolipin synthase (ante-iso-C15:0)
   2 Phosphatidylglycerol (diante-isopentadecanoyl, ante-iso-C15:0) ⇌ cardiolipin (ante-isotetrapentadecanoyl, ante-iso-C15:0) + Glycerol  (cytoplasm)
   Genes: SAP1_RS05845

16. cardiolipin synthase (ante-iso-C17:0)
   2 Phosphatidylglycerol (diante-isoheptadecanoyl, ante-iso-C17:0) ⇌ Glycerol + cardiolipin (ante-isotetraheptadecanoyl, ante-iso-C17:0)  (cytoplasm)
   Genes: SAP1_RS05845

17. cardiolipin synthase (iso-C14:0)
   2 Phosphatidylglycerol (diisotetradecanoyl, iso-C14:0) ⇌ cardiolipin (isotetratetradecanoyl, iso-C14:0) + Glycerol  (cytoplasm)
   Genes: SAP1_RS05845

18. cardiolipin synthase (iso-C15:0)
   2 Phosphatidylglycerol (diisopentadecanoyl, iso-C15:0) ⇌ Glycerol + cardiolipin (isotetrapentadecanoyl, iso-C15:0)  (cytoplasm)
   Genes: SAP1_RS05845

19. cardiolipin synthase (iso-C16:0)
   2 Phosphatidylglycerol (diisohexadecanoyl, iso-C16:0) ⇌ Glycerol + cardiolipin (isotetrahexadecanoyl, iso-C16:0)  (cytoplasm)
   Genes: SAP1_RS05845

20. cardiolipin synthase (iso-C17:0)
   2 Phosphatidylglycerol (diisoheptadecanoyl, iso-C17:0) ⇌ cardiolipin (isotetraheptadecanoyl, iso-C17:0) + Glycerol  (cytoplasm)
   Genes: SAP1_RS05845

21. cardiolipin synthase (iso-C18:0)
   2 Phosphatidylglycerol (diisooctadecanoyl, iso-C18:0) ⇌ Glycerol + cardiolipin (isotetraoctadecanoyl, iso-C18:0)  (cytoplasm)
   Genes: SAP1_RS05845

22. Phosphatidylglycerol synthase (n-C14:0)
   CDP-1,2-ditetradecanoylglycerol + Glycerol 3-phosphate → H+ + CMP + Phosphatidylglycerophosphate (ditetradecanoyl, n-C14:0)  (cytoplasm)
   Genes: SAP1_RS13105

23. Phosphatidylinositol synthase (n-C14:0)
   myo-Inositol + CDP-1,2-ditetradecanoylglycerol → phosphatidylinositol (ditetradecanoyl, n-C14:0) + H+ + CMP  (cytoplasm)
   Genes: SAP1_RS35175

24. Phosphatidylserine syntase (n-C14:0)
   L-Serine + CDP-1,2-ditetradecanoylglycerol → CMP + H+ + phosphatidylserine (ditetradecanoyl, n-C14:0)  (cytoplasm)
   Genes: SAP1_RS10135

25. Phosphatidylserine decarboxylase (n-C14:0)
   phosphatidylserine (ditetradecanoyl, n-C14:0) + H+ → phosphatidylethanolamine (ditetradecanoyl, n-C14:0) + CO2  (cytoplasm)
   Genes: SAP1_RS10130

26. Phosphatidate phosphatase (n-C14:0)
   1,2-ditetradecanoyl-sn-glycerol 3-phosphate + H2O → 1,2-Diacyl-sn-glycerol (ditetradecanoyl, n-C14:0) + Phosphate  (cytoplasm)

27. Triacylglycerol synthase (n-C14:0)
   Myristoyl-ACP (n-C14:0ACP) + 1,2-Diacyl-sn-glycerol (ditetradecanoyl, n-C14:0) → acyl carrier protein + Triacylglycerol (tritetradecanoyl, n-C14:0)  (cytoplasm)

28. acylphosphatase (C14:0)
   H2O + Tetradecanoyl-phosphate (n-C14:0) → Phosphate + tetradecanoate (n-C14:0) + 2 H+  (cytoplasm)
   Genes: SAP1_RS13885

29. acyl-(acyl carrier protein):phosphate acyltransferase (C15:0)
   Pentadecanoyl-ACP (n-C15:0ACP) + H+ + Phosphate → acyl carrier protein + Pentadecanoyl-phosphate (n-C15:0)  (cytoplasm)

30. acyl-phosphate:glycerol-3-phosphate acyltransferase (C15:0)
   Pentadecanoyl-phosphate (n-C15:0) + Glycerol 3-phosphate → 1-pentadecanoyl-sn-glycerol 3-phosphate + Phosphate + H+  (cytoplasm)

31. 1-pentadecanoyl-sn-glycerol 3-phosphate O-acyltransferase (n-C15:0)
   1-pentadecanoyl-sn-glycerol 3-phosphate + Pentadecanoyl-ACP (n-C15:0ACP) → acyl carrier protein + 1,2-dipentadecanoyl-sn-glycerol 3-phosphate  (cytoplasm)
   Genes: SAP1_RS37645 or SAP1_RS36620 or SAP1_RS34925 or SAP1_RS31390 or SAP1_RS33630

32. CDP-diacylglycerol synthetase (n-C15:0)
   1,2-dipentadecanoyl-sn-glycerol 3-phosphate + H+ + CTP → Diphosphate + CDP-1,2-dipentadecanoylglycerol  (cytoplasm)
   Genes: SAP1_RS13700

33. cardiolipin synthase II (n-C15:0)
   Phosphatidylglycerol (dipentadecanoyl, n-C15:0) + CDP-1,2-dipentadecanoylglycerol → CMP + H+ + cardiolipin (tetrapentadecanoyl, n-C15:0)  (cytoplasm)
   Genes: SAP1_RS35940

34. Phosphatidylglycerol synthase (n-C15:0)
   CDP-1,2-dipentadecanoylglycerol + Glycerol 3-phosphate → CMP + Phosphatidylglycerophosphate (dipentadecanoyl, n-C15:0) + H+  (cytoplasm)
   Genes: SAP1_RS13105

35. Phosphatidylinositol synthase (n-C15:0)
   CDP-1,2-dipentadecanoylglycerol + myo-Inositol → H+ + phosphatidylinositol (dipentadecanoyl, n-C15:0) + CMP  (cytoplasm)
   Genes: SAP1_RS35175

36. Phosphatidylserine syntase (n-C15:0)
   CDP-1,2-dipentadecanoylglycerol + L-Serine → CMP + H+ + phosphatidylserine (dipentadecanoyl, n-C15:0)  (cytoplasm)
   Genes: SAP1_RS10135

37. Phosphatidylserine decarboxylase (n-C15:0)
   phosphatidylserine (dipentadecanoyl, n-C15:0) + H+ → CO2 + phosphatidylethanolamine (dipentadecanoyl, n-C15:0)  (cytoplasm)
   Genes: SAP1_RS10130

38. Phosphatidate phosphatase (n-C15:0)
   1,2-dipentadecanoyl-sn-glycerol 3-phosphate + H2O → 1,2-Diacyl-sn-glycerol (dipentadecanoyl, n-C15:0) + Phosphate  (cytoplasm)

39. Triacylglycerol synthase (n-C15:0)
   Pentadecanoyl-ACP (n-C15:0ACP) + 1,2-Diacyl-sn-glycerol (dipentadecanoyl, n-C15:0) → acyl carrier protein + Triacylglycerol (tripentadecanoyl, n-C15:0)  (cytoplasm)

40. acylphosphatase (C15:0)
   H2O + Pentadecanoyl-phosphate (n-C15:0) → Phosphate + 2 H+ + Pentadecanoate (n-C15:0)  (cytoplasm)
   Genes: SAP1_RS13885

41. acyl-(acyl carrier protein):phosphate acyltransferase (C16:0)
   H+ + Phosphate + Palmitoyl-ACP (n-C16:0ACP) → Hexadecanoyl-phosphate (n-C16:0) + acyl carrier protein  (cytoplasm)

42. acyl-phosphate:glycerol-3-phosphate acyltransferase (C16:0)
   Hexadecanoyl-phosphate (n-C16:0) + Glycerol 3-phosphate → 1-hexadecanoyl-sn-glycerol 3-phosphate + H+ + Phosphate  (cytoplasm)

43. 1-hexadecanoyl-sn-glycerol 3-phosphate O-acyltransferase (n-C16:0), EC 2.3.1.51
   Palmitoyl-ACP (n-C16:0ACP) + 1-hexadecanoyl-sn-glycerol 3-phosphate → acyl carrier protein + 1,2-dihexadecanoyl-sn-glycerol 3-phosphate  (cytoplasm)
   Genes: SAP1_RS37645 or SAP1_RS36620 or SAP1_RS34925 or SAP1_RS31390 or SAP1_RS33630

44. CDP-diacylglycerol synthetase (n-C16:0), EC 2.7.7.41
   1,2-dihexadecanoyl-sn-glycerol 3-phosphate + H+ + CTP → CDP-1,2-dihexadecanoylglycerol + Diphosphate  (cytoplasm)
   Genes: SAP1_RS13700

45. cardiolipin synthase II (n-C16:0)
   Phosphatidylglycerol (dihexadecanoyl, n-C16:0) + CDP-1,2-dihexadecanoylglycerol → CMP + H+ + cardiolipin (tetrahexadecanoyl, n-C16:0)  (cytoplasm)
   Genes: SAP1_RS35940

46. Phosphatidylglycerol synthase (n-C16:0), EC 2.7.8.5
   CDP-1,2-dihexadecanoylglycerol + Glycerol 3-phosphate → H+ + Phosphatidylglycerophosphate (dihexadecanoyl, n-C16:0) + CMP  (cytoplasm)
   Genes: SAP1_RS13105

47. Phosphatidylinositol synthase (n-C16:0)
   CDP-1,2-dihexadecanoylglycerol + myo-Inositol → H+ + CMP + phosphatidylinositol (dihexadecanoyl, n-C16:0)  (cytoplasm)
   Genes: SAP1_RS35175

48. Phosphatidylserine syntase (n-C16:0), EC 2.7.8.8
   L-Serine + CDP-1,2-dihexadecanoylglycerol → phosphatidylserine (dihexadecanoyl, n-C16:0) + CMP + H+  (cytoplasm)
   Genes: SAP1_RS10135

49. Phosphatidylserine decarboxylase (n-C16:0), EC 4.1.1.65
   H+ + phosphatidylserine (dihexadecanoyl, n-C16:0) → CO2 + phosphatidylethanolamine (dihexadecanoyl, n-C16:0)  (cytoplasm)
   Genes: SAP1_RS10130

50. Phosphatidate phosphatase (n-C16:0), EC 3.1.3.4
   1,2-dihexadecanoyl-sn-glycerol 3-phosphate + H2O → 1,2-Diacyl-sn-glycerol (dihexadecanoyl, n-C16:0) + Phosphate  (cytoplasm)

51. Triacylglycerol synthase (n-C16:0)
   Palmitoyl-ACP (n-C16:0ACP) + 1,2-Diacyl-sn-glycerol (dihexadecanoyl, n-C16:0) → Triacylglycerol (trihexadecanoyl, n-C16:0) + acyl carrier protein  (cytoplasm)

52. acylphosphatase (C16:0)
   H2O + Hexadecanoyl-phosphate (n-C16:0) → Phosphate + Hexadecanoate (n-C16:0) + 2 H+  (cytoplasm)
   Genes: SAP1_RS13885

53. acyl-(acyl carrier protein):phosphate acyltransferase (C16:1)
   H+ + cis-hexadec-9-enoyl-[acyl-carrier protein] (n-C16:1) + Phosphate → Hexadecanoyl-phosphate (n-C16:1) + acyl carrier protein  (cytoplasm)

54. acyl-phosphate:glycerol-3-phosphate acyltransferase (C16:1)
   Hexadecanoyl-phosphate (n-C16:1) + Glycerol 3-phosphate → 1-hexadec-9-enoyl-sn-glycerol 3-phosphate + Phosphate + H+  (cytoplasm)

55. 1-hexadec-7-enoyl-sn-glycerol 3-phosphate O-acyltransferase (n-C16:1), EC 2.3.1.51
   cis-hexadec-9-enoyl-[acyl-carrier protein] (n-C16:1) + 1-hexadec-9-enoyl-sn-glycerol 3-phosphate → acyl carrier protein + 1,2-dihexadec-9-enoyl-sn-glycerol 3-phosphate  (cytoplasm)
   Genes: SAP1_RS37645 or SAP1_RS36620 or SAP1_RS34925 or SAP1_RS31390 or SAP1_RS33630

56. CDP-diacylglycerol synthetase (n-C16:1), EC 2.7.7.41
   CTP + 1,2-dihexadec-9-enoyl-sn-glycerol 3-phosphate + H+ → CDP-1,2-dihexadec-9-enoylglycerol + Diphosphate  (cytoplasm)
   Genes: SAP1_RS13700

57. cardiolipin synthase II (n-C16:1)
   CDP-1,2-dihexadec-9-enoylglycerol + Phosphatidylglycerol (dihexadec-9-enoyl, n-C16:1) → cardiolipin (tetrahexadec-9-enoyl, n-C16:1) + CMP + H+  (cytoplasm)
   Genes: SAP1_RS35940

58. Phosphatidylglycerol synthase (n-C16:1), EC 2.7.8.5
   CDP-1,2-dihexadec-9-enoylglycerol + Glycerol 3-phosphate → Phosphatidylglycerophosphate (dihexadec-9-enoyl, n-C16:1) + H+ + CMP  (cytoplasm)
   Genes: SAP1_RS13105

59. Phosphatidylinositol synthase (n-C16:1)
   myo-Inositol + CDP-1,2-dihexadec-9-enoylglycerol → phosphatidylinositol (dihexadec-9enoyl, n-C16:1) + H+ + CMP  (cytoplasm)
   Genes: SAP1_RS35175

60. Phosphatidylserine syntase (n-C16:1), EC 2.7.8.8
   L-Serine + CDP-1,2-dihexadec-9-enoylglycerol → H+ + phosphatidylserine (dihexadec-9-enoyl, n-C16:1) + CMP  (cytoplasm)
   Genes: SAP1_RS10135

61. Phosphatidylserine decarboxylase (n-C16:1), EC 4.1.1.65
   H+ + phosphatidylserine (dihexadec-9-enoyl, n-C16:1) → phosphatidylethanolamine (dihexadec-9enoyl, n-C16:1) + CO2  (cytoplasm)
   Genes: SAP1_RS10130

62. Phosphatidate phosphatase (n-C16:1)
   H2O + 1,2-dihexadec-9-enoyl-sn-glycerol 3-phosphate → Phosphate + 1,2-Diacyl-sn-glycerol (dihexadec-9-enoyl, n-C16:1)  (cytoplasm)

63. Triacylglycerol synthase (n-C16:1)
   1,2-Diacyl-sn-glycerol (dihexadec-9-enoyl, n-C16:1) + cis-hexadec-9-enoyl-[acyl-carrier protein] (n-C16:1) → Triacylglycerol (trihexadec-9-enoyl, n-C16:1) + acyl carrier protein  (cytoplasm)

64. acylphosphatase (C16:1)
   Hexadecanoyl-phosphate (n-C16:1) + H2O → Hexadecenoate (n-C16:1) + Phosphate + 2 H+  (cytoplasm)
   Genes: SAP1_RS13885

65. acyl-(acyl carrier protein):phosphate acyltransferase (ante-iso-C15:0)
   Ante-isopentadecanoyl-ACP (ante-iso-C15:0ACP) + H+ + Phosphate → acyl carrier protein + Ante-isopentadecanoyl-phosphate (ante-iso-C15:0)  (cytoplasm)

66. acyl-phosphate:glycerol-3-phosphate acyltransferase (ante-iso-C15:0)
   Ante-isopentadecanoyl-phosphate (ante-iso-C15:0) + Glycerol 3-phosphate → 1-ante-isopentadecanoyl-sn-glycerol 3-phosphate + Phosphate + H+  (cytoplasm)

67. 1-pentadecanoyl-sn-glycerol 3-phosphate O-acyltransferase (ante-iso-C15:0)
   Ante-isopentadecanoyl-ACP (ante-iso-C15:0ACP) + 1-ante-isopentadecanoyl-sn-glycerol 3-phosphate → 1,2-diante-isopentadecanoyl-sn-glycerol 3-phosphate + acyl carrier protein  (cytoplasm)
   Genes: SAP1_RS37645 or SAP1_RS36620 or SAP1_RS34925 or SAP1_RS31390 or SAP1_RS33630

68. CDP-diacylglycerol synthetase (ante-iso-C15:0)
   1,2-diante-isopentadecanoyl-sn-glycerol 3-phosphate + CTP + H+ → Diphosphate + CDP-1,2-diante-isopentadecanoylglycerol  (cytoplasm)
   Genes: SAP1_RS13700

69. cardiolipin synthase II (ante-iso-C15:0)
   CDP-1,2-diante-isopentadecanoylglycerol + Phosphatidylglycerol (diante-isopentadecanoyl, ante-iso-C15:0) → cardiolipin (ante-isotetrapentadecanoyl, ante-iso-C15:0) + CMP + H+  (cytoplasm)
   Genes: SAP1_RS35940

70. Phosphatidylglycerol synthase (ante-iso-C15:0)
   CDP-1,2-diante-isopentadecanoylglycerol + Glycerol 3-phosphate → Phosphatidylglycerophosphate (diante-isopentadecanoyl, ante-iso-C15:0) + CMP + H+  (cytoplasm)
   Genes: SAP1_RS13105

71. Phosphatidylinositol synthase (ante-iso-C15:0)
   myo-Inositol + CDP-1,2-diante-isopentadecanoylglycerol → H+ + phosphatidylinositol (diante-isopentadecanoyl, ante-iso-C15:0) + CMP  (cytoplasm)
   Genes: SAP1_RS35175

72. Phosphatidylserine syntase (ante-iso-C15:0)
   L-Serine + CDP-1,2-diante-isopentadecanoylglycerol → CMP + H+ + phosphatidylserine (diante-isopentadecanoyl, ante-iso-C15:0)  (cytoplasm)
   Genes: SAP1_RS10135

73. Phosphatidylserine decarboxylase (ante-iso-C15:0)
   phosphatidylserine (diante-isopentadecanoyl, ante-iso-C15:0) + H+ → phosphatidylethanolamine (diante-isopentadecanoyl, ante-iso-C15:0) + CO2  (cytoplasm)
   Genes: SAP1_RS10130

74. Phosphatidate phosphatase (ante-iso-C15:0)
   1,2-diante-isopentadecanoyl-sn-glycerol 3-phosphate + H2O → Phosphate + 1,2-Diacyl-sn-glycerol (diante-isopentadecanoyl, ante-iso-C15:0)  (cytoplasm)

75. Triacylglycerol synthase (ante-iso-C15:0)
   Ante-isopentadecanoyl-ACP (ante-iso-C15:0ACP) + 1,2-Diacyl-sn-glycerol (diante-isopentadecanoyl, ante-iso-C15:0) → acyl carrier protein + Triacylglycerol (triante-isopentadecanoyl, ante-iso-C15:0)  (cytoplasm)

76. acylphosphatase (ante-iso-C15:0)
   H2O + Ante-isopentadecanoyl-phosphate (ante-iso-C15:0) → Ante-isopentadecanoate (ante-iso-C15:0) + Phosphate + 2 H+  (cytoplasm)
   Genes: SAP1_RS13885

77. acyl-(acyl carrier protein):phosphate acyltransferase (ante-iso-C17:0)
   Phosphate + Ante-isoheptadecanoyl-ACP (ante-iso-C17:0ACP) + H+ → acyl carrier protein + Ante-isoheptadecanoyl-phosphate (ante-iso-C17:0)  (cytoplasm)

78. acyl-phosphate:glycerol-3-phosphate acyltransferase (ante-iso-C17:0)
   Ante-isoheptadecanoyl-phosphate (ante-iso-C17:0) + Glycerol 3-phosphate → 1-ante-isoheptadecanoyl-sn-glycerol 3-phosphate + H+ + Phosphate  (cytoplasm)

79. 1-heptadecanoyl-sn-glycerol 3-phosphate O-acyltransferase (ante-iso-C17:0)
   1-ante-isoheptadecanoyl-sn-glycerol 3-phosphate + Ante-isoheptadecanoyl-ACP (ante-iso-C17:0ACP) → 1,2-diante-isoheptadecanoyl-sn-glycerol 3-phosphate + acyl carrier protein  (cytoplasm)
   Genes: SAP1_RS37645 or SAP1_RS36620 or SAP1_RS34925 or SAP1_RS31390 or SAP1_RS33630

80. CDP-diacylglycerol synthetase (ante-iso-C17:0)
   1,2-diante-isoheptadecanoyl-sn-glycerol 3-phosphate + H+ + CTP → Diphosphate + CDP-1,2-diante-isoheptadecanoylglycerol  (cytoplasm)
   Genes: SAP1_RS13700

81. cardiolipin synthase II (ante-iso-C17:0)
   Phosphatidylglycerol (diante-isoheptadecanoyl, ante-iso-C17:0) + CDP-1,2-diante-isoheptadecanoylglycerol → cardiolipin (ante-isotetraheptadecanoyl, ante-iso-C17:0) + CMP + H+  (cytoplasm)
   Genes: SAP1_RS35940

82. Phosphatidylglycerol synthase (ante-iso-C17:0)
   CDP-1,2-diante-isoheptadecanoylglycerol + Glycerol 3-phosphate → Phosphatidylglycerophosphate (diante-isoheptadecanoyl, ante-iso-C17:0) + H+ + CMP  (cytoplasm)
   Genes: SAP1_RS13105

83. Phosphatidylinositol synthase (ante-iso-C17:0)
   CDP-1,2-diante-isoheptadecanoylglycerol + myo-Inositol → CMP + phosphatidylinositol (diante-isoheptadecanoyl, ante-iso-C17:0) + H+  (cytoplasm)
   Genes: SAP1_RS35175

84. Phosphatidylserine syntase (ante-iso-C17:0)
   L-Serine + CDP-1,2-diante-isoheptadecanoylglycerol → phosphatidylserine (diante-isoheptadecanoyl, ante-iso-C17:0) + CMP + H+  (cytoplasm)
   Genes: SAP1_RS10135

85. Phosphatidylserine decarboxylase (ante-iso-C17:0)
   H+ + phosphatidylserine (diante-isoheptadecanoyl, ante-iso-C17:0) → CO2 + phosphatidylethanolamine (diante-isoheptadecanoyl, ante-iso-C17:0)  (cytoplasm)
   Genes: SAP1_RS10130

86. Phosphatidate phosphatase (ante-iso-C17:0)
   1,2-diante-isoheptadecanoyl-sn-glycerol 3-phosphate + H2O → Phosphate + 1,2-Diacyl-sn-glycerol (diante-isoheptadecanoyl, ante-iso-C17:0)  (cytoplasm)

87. Triacylglycerol synthase (ante-iso-C17:0)
   1,2-Diacyl-sn-glycerol (diante-isoheptadecanoyl, ante-iso-C17:0) + Ante-isoheptadecanoyl-ACP (ante-iso-C17:0ACP) → Triacylglycerol (triante-isoheptadecanoyl, ante-iso-C17:0) + acyl carrier protein  (cytoplasm)

88. acylphosphatase (ante-iso-C17:0)
   Ante-isoheptadecanoyl-phosphate (ante-iso-C17:0) + H2O → Ante-isoheptadecanoate (ante-iso-C17:0) + 2 H+ + Phosphate  (cytoplasm)
   Genes: SAP1_RS13885

89. acyl-(acyl carrier protein):phosphate acyltransferase (iso-C14:0)
   Isomyristoyl-ACP (iso-C14:0ACP) + Phosphate + H+ → Isotetradecanoyl-phosphate (iso-C14:0) + acyl carrier protein  (cytoplasm)

90. acyl-phosphate:glycerol-3-phosphate acyltransferase (iso-C14:0)
   Isotetradecanoyl-phosphate (iso-C14:0) + Glycerol 3-phosphate → 1-isotetradecanoyl-sn-glycerol 3-phosphate + H+ + Phosphate  (cytoplasm)

91. 1-tetradecanoyl-sn-glycerol 3-phosphate O-acyltransferase (iso-C14:0)
   Isomyristoyl-ACP (iso-C14:0ACP) + 1-isotetradecanoyl-sn-glycerol 3-phosphate → 1,2-diisotetradecanoyl-sn-glycerol 3-phosphate + acyl carrier protein  (cytoplasm)
   Genes: SAP1_RS37645 or SAP1_RS36620 or SAP1_RS34925 or SAP1_RS31390 or SAP1_RS33630

92. CDP-diacylglycerol synthetase (iso-C14:0)
   1,2-diisotetradecanoyl-sn-glycerol 3-phosphate + H+ + CTP → CDP-1,2-diisotetradecanoylglycerol + Diphosphate  (cytoplasm)
   Genes: SAP1_RS13700

93. cardiolipin synthase II (iso-C14:0)
   Phosphatidylglycerol (diisotetradecanoyl, iso-C14:0) + CDP-1,2-diisotetradecanoylglycerol → CMP + H+ + cardiolipin (isotetratetradecanoyl, iso-C14:0)  (cytoplasm)
   Genes: SAP1_RS35940

94. Phosphatidylglycerol synthase (iso-C14:0)
   CDP-1,2-diisotetradecanoylglycerol + Glycerol 3-phosphate → H+ + Phosphatidylglycerophosphate (diisotetradecanoyl, iso-C14:0) + CMP  (cytoplasm)
   Genes: SAP1_RS13105

95. Phosphatidylinositol synthase (iso-C14:0)
   CDP-1,2-diisotetradecanoylglycerol + myo-Inositol → H+ + CMP + phosphatidylinositol (diisotetradecanoyl, iso-C14:0)  (cytoplasm)
   Genes: SAP1_RS35175

96. Phosphatidylserine syntase (iso-C14:0)
   CDP-1,2-diisotetradecanoylglycerol + L-Serine → phosphatidylserine (diisotetradecanoyl, iso-C14:0) + H+ + CMP  (cytoplasm)
   Genes: SAP1_RS10135

97. Phosphatidylserine decarboxylase (iso-C14:0)
   phosphatidylserine (diisotetradecanoyl, iso-C14:0) + H+ → phosphatidylethanolamine (diisotetradecanoyl, iso-C14:0) + CO2  (cytoplasm)
   Genes: SAP1_RS10130

98. Phosphatidate phosphatase (iso-C14:0)
   H2O + 1,2-diisotetradecanoyl-sn-glycerol 3-phosphate → 1,2-Diacyl-sn-glycerol (diisotetradecanoyl, iso-C14:0) + Phosphate  (cytoplasm)

Subsystem: Glycerophospholipid Metabolism